One subsystem of Achromobacter xylosoxidans GCA_001298795.1 (cristalzucsd/Achromobacter_xylosoxidans), a genome-scale metabolic model of Achromobacter xylosoxidans: 6 reactions and 8 genes.
The model file names no subsystems; reactions are grouped by the subsystem or pathway that their identifiers have in BiGG, VMH, KEGG or MetaCyc, so a group may be only a fragment of its pathway.

1. Methylglyoxal synthase, EC 4.2.3.3
   Dihydroxyacetone phosphate -> Phosphate + Methylglyoxal  (cytoplasm)
   Genes: G_CUI54018__46__1 [CUI54018.1]

2. Lactoylglutathione lyase, EC 4.4.1.5
   Reduced glutathione + Methylglyoxal -> (R)-S-Lactoylglutathione  (cytoplasm)
   Genes: G_CUJ67692__46__1 [CUJ67692.1]

3. Hydroxyacylglutathione hydrolase, EC 3.1.2.6
   (R)-S-Lactoylglutathione + H2O -> H+ + Reduced glutathione + D-Lactate  (cytoplasm)
   Genes: G_CUI76434__46__1 [CUI76434.1]

4. Aldose reductase (methylglyoxal), EC 1.1.1.-
   H+ + Methylglyoxal + NADPH -> NADP+ + Acetol cytosol  (cytoplasm)
   Genes: G_CUI91383__46__1 [CUI91383.1] or G_CUJ37623__46__1 [CUJ37623.1] or G_CUJ20271__46__1 [CUJ20271.1]

5. D-Lactaldehyde:NAD+ 1-oxidoreductase, EC 1.1.1.79, 1.1.1.78
   H+ + Methylglyoxal + NADH -> NAD+ + D-Lactaldehyde  (cytoplasm)
   Genes: G_CUI65635__46__1 [CUI65635.1]

6. Aldose reductase (methylglyoxal) (nadh)
   H+ + Methylglyoxal + NADH -> NAD+ + Acetol cytosol  (cytoplasm)
   Genes: G_CUJ12882__46__1 [CUJ12882.1]

Subsystem: Methylglyoxal Metabolism